AGORA2 Acinetobacter baumannii ABNIH14, a genome-scale metabolic model of Acinetobacter baumannii ABNIH14: subsystems with one or two reactions

1. Salicylate hydroxylase (EC 1.14.13.1)
   1-Hydroxy-2-naphthoate + 2 H+ + NADH + O2 → 1,2-Naphthalenediol + CO2 + H2O + NAD+  (cytosol)
   Genes: ABNIH14_RS25135
2. salicylate,NADH:oxygen oxidoreductase (1-hydroxylating, decarboxylating), EC 1.14.13.1
   H+ + NADH + O2 + Salicylic acid, o-Hydroxybenzoic acid → Catechol + CO2 + H2O + NAD+  (cytosol)
   Genes: ABNIH14_RS25135
Subsystem: Polycyclic aromatic hydrocarbon degradation

1. 3-Hydroxypropionyl-CoA hydro-lyase
   3-hydroxypropanoyl-CoA(4-) ⇌ H2O + acryloyl-CoA(4-)  (cytosol)
   Genes: ABNIH14_RS33085 or ABNIH14_RS27420 or ABNIH14_RS21155 or ABNIH14_RS38835 or ABNIH14_RS24630 or ABNIH14_RS21405
Subsystem: Carbon fixation pathways in prokaryotes

1. 4-Nitrophenyl phosphate phosphohydrolase, EC 3.1.3.1, 3.1.3.2, 3.1.3.41
   4-nitrophenyl phosphate(2-) + H2O → H+ + phosphate + 4-Hydroxynitrobenzene, p-Nitrophenol  (cytosol)
   Genes: ABNIH14_RS26720
Subsystem: Aminobenzoate degradation

1. 2 aminoethylphosphonate pyruvate transaminase, EC 2.6.1.37
   (2-Aminoethyl)phosphonate + Pyruvate → L-alanine + Phosphonoacetaldehyde  (cytosol)
   Genes: ABNIH14_RS24600
Subsystem: Phosphonate and phosphinate metabolism

1. L-Arabinonate hydro-lyase, EC 4.2.1.25
   L-Arabinonate ⇌ 2-Dehydro-3-deoxy-L-pentonate + H2O  (cytosol)
   Genes: ABNIH14_RS25270
Subsystem: Ascorbate and aldarate metabolism

1. Glucose-1-Phosphate Thymidylyltransferase, EC 2.7.7.24
   dTTP + D-Glucose 1-phosphate + H+ → dTDP-glucose(2-) + Diphosphate  (cytosol)
2. DTDPglucose 4, 6-Dehydratase, EC 4.2.1.46
   dTDP-glucose(2-) → dTDP-4-dehydro-6-deoxy-alpha-D-glucose(2-) + H2O  (cytosol)
Subsystem: Nucleotide sugar metabolism

1. UTP-Glucose-1-Phosphate Uridylyltransferase, EC 2.7.7.9
   D-Glucose 1-phosphate + H+ + UTP ⇌ Diphosphate + UDPglucose  (cytosol)
   Genes: ABNIH14_RS36595
2. UDPglucose 4-Epimerase, EC 5.1.3.2
   UDPglucose ⇌ UDP-D-galactose(2-)  (cytosol)
   Genes: ABNIH14_RS39380 or ABNIH14_RS33200 or ABNIH14_RS29895 or ABNIH14_RS36580
Subsystem: Galactose metabolism

1. glutamyl-tRNA reductase, EC 1.2.1.70
   L-Glutamyl-tRNA(Glu) + H+ + NADPH → L-Glutamate 1-semialdehyde + NADP+ + tRNA (Glu)  (cytosol)
   Genes: ABNIH14_RS38265
2. Glutamyl-tRNA synthetase, EC 6.1.1.17
   ATP + L-glutamate + tRNA (Glu) → AMP + L-Glutamyl-tRNA(Glu) + Diphosphate  (cytosol)
   Genes: ABNIH14_RS28610
Subsystem: tRNA Charging

1. Carboxylic Acid Dissociation, EC 4.2.1.1
   CO2 + H2O ⇌ H+ + Bicarbonate  (cytosol)
   Genes: ABNIH14_RS21615 or ABNIH14_RS28720
Subsystem: Miscellaneous

1. isochorismatase, EC 3.3.2.1
   H2O + Isochorismate → 2,3-Dihydro-2,3-dihydroxybenzoate + Pyruvate  (cytosol)
   Genes: ABNIH14_RS24895
Subsystem: Biosynthesis of siderophore group nonribosomal peptides

1. Indole-3-pyruvate decarboxylase, EC 4.1.1.43, 4.1.1.74
   H+ + Indolepyruvate ⇌ CO2 + indol-3-ylacetaldehyde  (cytosol)
   Genes: ABNIH14_RS20675
Subsystem: Transport, extracellular

1. phosphonoacetaldehyde hydrolase, EC 3.11.1.1
   H2O + Phosphonoacetaldehyde → Acetaldehyde + phosphate  (cytosol)
   Genes: ABNIH14_RS24605
Subsystem: Aminophosphonate metabolism

1. Inorganic Diphosphatase, EC 3.6.1.1
   H2O + Diphosphate → H+ + 2 phosphate  (cytosol)
   Genes: ABNIH14_RS33325
Subsystem: Oxidative phosphorylation

1. alpha,alpha-trehalose-phosphate synthase (UDP-forming), EC 2.4.1.15
   D-Glucose 6-phosphate + UDPglucose → H+ + alpha,alpha-Trehalose 6-phosphate + UDP  (cytosol)
   Genes: ABNIH14_RS25840
Subsystem: Starch and sucrose metabolism